# Degradation of aromatic compounds - Achromobacter sp. AONIH1
KEGG pathway achr01220
Organism: Achromobacter sp. AONIH1 (Prokaryotes > Bacteria > Betaproteobacteria > Achromobacter)
Projected from a reference pathway through KEGG orthologs, so not all of it need apply to this organism.
Class: Pathway map

Microorganisms are known to be capable of degrading diverse chemical substances including man-made chemicals in the environment that are mostly aromatic compounds. This diagram illustrates combination patterns of reaction modules for biodegradation of aromatic compounds, consisting of three main types of ring dihydroxylation modules, followed by meta- or ortho-cleavage modules, together with an optional preprocessing module for converting methyl group to carboxyl group on the aromatic ring.

Benzoate degradation, benzoate => catechol / methylbenzoate => methylcatechol (module M00551, complete in this genome)
1. Benzoate => (1R,6S)-1,6-Dihydroxycyclohexa-2,4-diene-1-carboxylate. Benzoate + NADH + H+ + Oxygen <=> (1R,6S)-1,6-Dihydroxycyclohexa-2,4-diene-1-carboxylate + NAD+ (R05621, EC 1.14.12.10). Catalysed by benzoate/toluate 1,2-dioxygenase subunit alpha: C2U31_10465; benzoate/toluate 1,2-dioxygenase subunit beta: benB (C2U31_10460); benzoate/toluate 1,2-dioxygenase reductase component: C2U31_10455.
2. (1R,6S)-1,6-Dihydroxycyclohexa-2,4-diene-1-carboxylate => Catechol. (1R,6S)-1,6-Dihydroxycyclohexa-2,4-diene-1-carboxylate + NAD+ <=> Catechol + NADH + CO2 + H+ (R00813, EC 1.3.1.25). Catalysed by dihydroxycyclohexadiene carboxylate dehydrogenase: benD (C2U31_10450).
3. New starting compound: Toluate => cis-1,2-Dihydroxy-4-methylcyclohexa-3,5-diene-1-carboxylate. Toluate + Oxygen + NADH + H+ <=> cis-1,2-Dihydroxy-4-methylcyclohexa-3,5-diene-1-carboxylate + NAD+ (R05290, EC 1.14.12.-). Catalysed by benzoate/toluate 1,2-dioxygenase subunit alpha: C2U31_10465; benzoate/toluate 1,2-dioxygenase subunit beta: benB; benzoate/toluate 1,2-dioxygenase reductase component: C2U31_10455.
4. cis-1,2-Dihydroxy-4-methylcyclohexa-3,5-diene-1-carboxylate => 4-Methylcatechol. cis-1,2-Dihydroxy-4-methylcyclohexa-3,5-diene-1-carboxylate + NAD+ <=> 4-Methylcatechol + CO2 + NADH + H+ (R05292, EC 1.3.1.67). Catalysed by dihydroxycyclohexadiene carboxylate dehydrogenase: benD.
5. New starting compound: o-Toluate => 1,2-Dihydroxy-6-methylcyclohexa-3,5-dienecarboxylate. o-Toluate + Oxygen + NADH + H+ <=> 1,2-Dihydroxy-6-methylcyclohexa-3,5-dienecarboxylate + NAD+ (R05428, EC 1.14.12.-). Catalysed by benzoate/toluate 1,2-dioxygenase subunit alpha: C2U31_10465; benzoate/toluate 1,2-dioxygenase subunit beta: benB; benzoate/toluate 1,2-dioxygenase reductase component: C2U31_10455.
6. 1,2-Dihydroxy-6-methylcyclohexa-3,5-dienecarboxylate => 2,3-Dihydroxytoluene. 1,2-Dihydroxy-6-methylcyclohexa-3,5-dienecarboxylate + NAD+ <=> 2,3-Dihydroxytoluene + NADH + CO2 + H+ (R05314, EC 1.3.1.68). Catalysed by dihydroxycyclohexadiene carboxylate dehydrogenase: benD.
7. New starting compound: m-Methylbenzoate => 1,6-Dihydroxy-5-methylcyclohexa-2,4-dienecarboxylate. m-Methylbenzoate + NADH + Oxygen + H+ <=> 1,6-Dihydroxy-5-methylcyclohexa-2,4-dienecarboxylate + NAD+ (R05665, EC 1.14.12.-). Catalysed by benzoate/toluate 1,2-dioxygenase subunit alpha: C2U31_10465; benzoate/toluate 1,2-dioxygenase subunit beta: benB; benzoate/toluate 1,2-dioxygenase reductase component: C2U31_10455.
8. 1,6-Dihydroxy-5-methylcyclohexa-2,4-dienecarboxylate => 2,3-Dihydroxytoluene. 1,6-Dihydroxy-5-methylcyclohexa-2,4-dienecarboxylate + NAD+ <=> 2,3-Dihydroxytoluene + CO2 + NADH + H+ (R05309, EC 1.3.1.-). Catalysed by dihydroxycyclohexadiene carboxylate dehydrogenase: benD.

Catechol ortho-cleavage, catechol => 3-oxoadipate (module M00568, complete in this genome)
1. Catechol => cis,cis-Muconate. Catechol + Oxygen <=> cis,cis-Muconate (R00817, EC 1.13.11.1). Catalysed by catechol 1,2-dioxygenase: catA (C2U31_10470).
2. cis,cis-Muconate <=> (S)-5-Oxo-2,5-dihydrofuran-2-acetate (R06989, EC 5.5.1.1). Catalysed by muconate cycloisomerase: C2U31_10475.
3. (S)-5-Oxo-2,5-dihydrofuran-2-acetate <=> 2-Oxo-2,3-dihydrofuran-5-acetate (R06990, EC 5.3.3.4). Catalysed by muconolactone D-isomerase: catC (C2U31_02135), catC (C2U31_10415).
4. 2-Oxo-2,3-dihydrofuran-5-acetate => 3-Oxoadipate. 2-Oxo-2,3-dihydrofuran-5-acetate + H2O <=> 3-Oxoadipate (R02991, EC 3.1.1.24). Catalysed by 3-oxoadipate enol-lactonase: pcaD (C2U31_02145), pcaD (C2U31_10420).

Trans-cinnamate degradation, trans-cinnamate => acetyl-CoA (module M00545, partly present)
1. trans-Cinnamate => cis-3-(3-Carboxyethenyl)-3,5-cyclohexadiene-1,2-diol. trans-Cinnamate + Oxygen + NADH + H+ <=> cis-3-(3-Carboxyethenyl)-3,5-cyclohexadiene-1,2-diol + NAD+ (R06783, EC 1.14.12.19). Catalysed by 3-phenylpropionate/trans-cinnamate dioxygenase ferredoxin reductase component: C2U31_20025, C2U31_23350; 3-phenylpropionate/trans-cinnamate dioxygenase ferredoxin component: C2U31_23345.
2. cis-3-(3-Carboxyethenyl)-3,5-cyclohexadiene-1,2-diol => trans-2,3-Dihydroxycinnamate. Reaction R06785. No gene is listed for this step.
3. From the substrate of step 1: trans-Cinnamate => trans-3-Hydroxycinnamate. Reaction R06781. No gene is listed for this step.
4. trans-3-Hydroxycinnamate => trans-2,3-Dihydroxycinnamate. trans-3-Hydroxycinnamate + Oxygen + NADH + H+ <=> trans-2,3-Dihydroxycinnamate + H2O + NAD+ (R06787, EC 1.14.13.127). Catalysed by 3-(3-hydroxy-phenyl)propionate hydroxylase: C2U31_00170, C2U31_25610.
5. trans-2,3-Dihydroxycinnamate => 2-Hydroxy-6-ketononatrienedioate. Reaction R06788. No gene is listed for this step.
6. 2-Hydroxy-6-ketononatrienedioate => 2-Hydroxy-2,4-pentadienoate. 2-Hydroxy-6-ketononatrienedioate + H2O <=> 2-Hydroxy-2,4-pentadienoate + Fumarate (R06789, EC 3.7.1.14). Catalysed by 2-hydroxy-6-oxonona-2,4-dienedioate hydrolase: C2U31_19585, C2U31_25035.
7. 2-Hydroxy-2,4-pentadienoate => 4-Hydroxy-2-oxopentanoate. 2-Hydroxy-2,4-pentadienoate + H2O <=> 4-Hydroxy-2-oxopentanoate (R02601, EC 4.2.1.80). Catalysed by 2-keto-4-pentenoate hydratase: C2U31_19565.
8. 4-Hydroxy-2-oxopentanoate => Acetaldehyde. Acetaldehyde + Pyruvate <=> 4-Hydroxy-2-oxopentanoate (R00750, EC 4.1.3.39). Catalysed by 4-hydroxy 2-oxovalerate aldolase: dmpG (C2U31_03430).
9. Acetaldehyde => Acetyl-CoA. Acetaldehyde + CoA + NAD+ <=> Acetyl-CoA + NADH + H+ (R00228, EC 1.2.1.10). Catalysed by acetaldehyde dehydrogenase: C2U31_03435.

Xylene degradation, xylene => methylbenzoate (module M00537, partly present)
1. p-Xylene => 4-Methylbenzyl alcohol. Reaction R05288. No gene is listed for this step.
2. 4-Methylbenzyl alcohol => p-Tolualdehyde. 4-Methylbenzyl alcohol + NAD+ <=> p-Tolualdehyde + NADH + H+ (R05282, EC 1.1.1.90). Catalysed by aryl-alcohol dehydrogenase: C2U31_10400.
3. p-Tolualdehyde => Toluate. p-Tolualdehyde + NADP+ + H2O <=> Toluate + NADPH + H+ (R05289, EC 1.2.1.28). Catalysed by benzaldehyde dehydrogenase (NAD): C2U31_10405, C2U31_10545.
4. New starting compound: o-Xylene => 2-Methylbenzyl alcohol. Reaction R05442. No gene is listed for this step.
5. 2-Methylbenzyl alcohol => 2-Methylbenzaldehyde. 2-Methylbenzyl alcohol + NAD+ <=> 2-Methylbenzaldehyde + NADH + H+ (R05348, EC 1.1.1.90). Catalysed by aryl-alcohol dehydrogenase: C2U31_10400.
6. 2-Methylbenzaldehyde => o-Toluate. 2-Methylbenzaldehyde + NADP+ + H2O <=> o-Toluate + NADPH + H+ (R05663, EC 1.2.1.28). Catalysed by benzaldehyde dehydrogenase (NAD): C2U31_10405, C2U31_10545.
7. New starting compound: m-Xylene => 3-Methylbenzyl alcohol. Reaction R05443. No gene is listed for this step.
8. 3-Methylbenzyl alcohol => 3-Methylbenzaldehyde. 3-Methylbenzyl alcohol + NAD+ <=> 3-Methylbenzaldehyde + NADH + H+ (R05347, EC 1.1.1.90). Catalysed by aryl-alcohol dehydrogenase: C2U31_10400.
9. 3-Methylbenzaldehyde => m-Methylbenzoate. 3-Methylbenzaldehyde + NADP+ + H2O <=> m-Methylbenzoate + NADPH + H+ (R05664, EC 1.2.1.28). Catalysed by benzaldehyde dehydrogenase (NAD): C2U31_10405, C2U31_10545.

Homoprotocatechuate degradation, homoprotocatechuate => 2-oxohept-3-enedioate (module M00533, partly present)
1. 3,4-Dihydroxyphenylacetate => 2-Hydroxy-5-carboxymethylmuconate semialdehyde. 3,4-Dihydroxyphenylacetate + Oxygen <=> 2-Hydroxy-5-carboxymethylmuconate semialdehyde (R03303, EC 1.13.11.15). Catalysed by 3,4-dihydroxyphenylacetate 2,3-dioxygenase: hpaD (C2U31_24560).
2. 2-Hydroxy-5-carboxymethylmuconate semialdehyde => 5-Carboxymethyl-2-hydroxymuconate. 2-Hydroxy-5-carboxymethylmuconate semialdehyde + NAD+ + H2O <=> 5-Carboxymethyl-2-hydroxymuconate + NADH + H+ (R04418, EC 1.2.1.60). Catalysed by 5-carboxymethyl-2-hydroxymuconic-semialdehyde dehydrogenase: hpaE (C2U31_21645), hpaE (C2U31_24565).
3. 5-Carboxymethyl-2-hydroxymuconate => 5-Carboxy-2-oxohept-3-enedioate. Reaction R04379. No gene is listed for this step.
4. 5-Carboxy-2-oxohept-3-enedioate => 2-Hydroxyhepta-2,4-dienedioate. 5-Carboxy-2-oxohept-3-enedioate <=> 2-Hydroxyhepta-2,4-dienedioate + CO2 (R04380, EC 4.1.1.68). Catalysed by 5-oxopent-3-ene-1,2,5-tricarboxylate decarboxylase / 2-hydroxyhepta-2,4-diene-1,7-dioate isomerase: C2U31_24570, C2U31_24575.
5. 2-Hydroxyhepta-2,4-dienedioate => 2-Oxohept-3-enedioate. 2-Oxohept-3-enedioate <=> 2-Hydroxyhepta-2,4-dienedioate (R04134, EC 5.3.3.-). Catalysed by 5-oxopent-3-ene-1,2,5-tricarboxylate decarboxylase / 2-hydroxyhepta-2,4-diene-1,7-dioate isomerase: C2U31_24570, C2U31_24575.

Toluene degradation, toluene => benzoate (module M00538, partly present)
1. Toluene => Benzyl alcohol. Reaction R02550. No gene is listed for this step.
2. Benzyl alcohol => Benzaldehyde. Benzyl alcohol + NAD+ <=> Benzaldehyde + NADH + H+ (R01763, EC 1.1.1.90). Catalysed by aryl-alcohol dehydrogenase: C2U31_10400.
3. Benzaldehyde => Benzoate. Benzaldehyde + NAD+ + H2O <=> Benzoate + NADH + H+ (R01419, EC 1.2.1.28). Catalysed by benzaldehyde dehydrogenase (NAD): C2U31_10405, C2U31_10545.

Further reactions
2-Hydroxymuconate semialdehyde => 2-Hydroxymuconate. 2-Hydroxymuconate semialdehyde + NAD+ + H2O <=> 2-Hydroxymuconate + NADH + H+ (R02762, EC 1.2.1.85). Catalysed by aminomuconate-semialdehyde/2-hydroxymuconate-6-semialdehyde dehydrogenase: C2U31_27050.
2-Hydroxymuconate <=> gamma-Oxalocrotonate (R03966, EC 5.3.2.6). Catalysed by 4-oxalocrotonate tautomerase: C2U31_14515, C2U31_16055.
2-Hydroxy-5-methyl-cis,cis-muconic semialdehyde => 2-Hydroxy-5-methyl-cis,cis-muconate. 2-Hydroxy-5-methyl-cis,cis-muconic semialdehyde + NAD+ + H2O <=> 2-Hydroxy-5-methyl-cis,cis-muconate + NADH + H+ (R05353, EC 1.2.1.85). Catalysed by aminomuconate-semialdehyde/2-hydroxymuconate-6-semialdehyde dehydrogenase: C2U31_27050.
2-Hydroxy-5-methyl-cis,cis-muconate <=> 2-Oxo-5-methyl-cis-muconate (R05389, EC 5.3.2.6). Catalysed by 4-oxalocrotonate tautomerase: C2U31_14515, C2U31_16055.
Naphthalene => cis-1,2-Dihydronaphthalene-1,2-diol. Naphthalene + Oxygen + NADH + H+ <=> cis-1,2-Dihydronaphthalene-1,2-diol + NAD+ (R02968, EC 1.14.12.12). Catalysed by naphthalene 1,2-dioxygenase ferredoxin component: C2U31_09365.
2-Hydroxycyclohexane-1-carbonyl-CoA => 2-Oxocyclohexane-1-carbonyl-CoA. 2-Hydroxycyclohexane-1-carbonyl-CoA + NAD+ <=> 2-Oxocyclohexane-1-carbonyl-CoA + NADH + H+ (R05582, EC 1.1.1.-). Catalysed by 2-hydroxycyclohexanecarboxyl-CoA dehydrogenase: C2U31_10735, C2U31_17525.
Succinate + 2-Hydroxy-2,4-pentadienoate => 2-Hydroxy-6-oxonona-2,4-diene-1,9-dioate. 2-Hydroxy-2,4-pentadienoate + Succinate <=> 2-Hydroxy-6-oxonona-2,4-diene-1,9-dioate + H2O (R02603, EC 3.7.1.14). Catalysed by 2-hydroxy-6-oxonona-2,4-dienedioate hydrolase: C2U31_19585, C2U31_25035.
4-Methylcatechol => 3-Methyl-cis,cis-hexadienedioate. 4-Methylcatechol + Oxygen <=> 3-Methyl-cis,cis-hexadienedioate (R05299, EC 1.13.11.1). Catalysed by catechol 1,2-dioxygenase: catA.
3-Methyl-cis,cis-hexadienedioate <=> 3-Methylmuconolactone (R09229, EC 5.5.1.1). Catalysed by muconate cycloisomerase: C2U31_10475.
Toluate => cis-1,2-Dihydroxy-4-methylcyclohexa-3,5-diene-1-carboxylate. Toluate + Oxygen + NADPH + H+ <=> cis-1,2-Dihydroxy-4-methylcyclohexa-3,5-diene-1-carboxylate + NADP+ (R05291, EC 1.14.12.-). Catalysed by benzoate/toluate 1,2-dioxygenase subunit alpha: C2U31_10465; benzoate/toluate 1,2-dioxygenase subunit beta: benB; benzoate/toluate 1,2-dioxygenase reductase component: C2U31_10455.
cis-1,2-Dihydroxy-4-methylcyclohexa-3,5-diene-1-carboxylate => 4-Methylcatechol. cis-1,2-Dihydroxy-4-methylcyclohexa-3,5-diene-1-carboxylate + NADP+ <=> 4-Methylcatechol + CO2 + NADPH + H+ (R05293, EC 1.3.1.67). Catalysed by dihydroxycyclohexadiene carboxylate dehydrogenase: benD.
2-Carboxy-2,5-dihydro-5-oxofuran-2-acetate => 2-Oxo-2,3-dihydrofuran-5-acetate. 2-Carboxy-2,5-dihydro-5-oxofuran-2-acetate <=> 2-Oxo-2,3-dihydrofuran-5-acetate + CO2 (R03470, EC 4.1.1.44). Catalysed by 4-carboxymuconolactone decarboxylase: C2U31_15525.
Benzoate => (1R,6S)-1,6-Dihydroxycyclohexa-2,4-diene-1-carboxylate. Benzoate + NADPH + H+ + Oxygen <=> (1R,6S)-1,6-Dihydroxycyclohexa-2,4-diene-1-carboxylate + NADP+ (R05622, EC 1.14.12.10). Catalysed by benzoate/toluate 1,2-dioxygenase subunit alpha: C2U31_10465; benzoate/toluate 1,2-dioxygenase subunit beta: benB; benzoate/toluate 1,2-dioxygenase reductase component: C2U31_10455.
3-Hydroxybenzaldehyde => 3-Hydroxybenzoate. 3-Hydroxybenzaldehyde + NAD+ + H2O <=> 3-Hydroxybenzoate + NADH + H+ (R07667, EC 1.2.1.28). Catalysed by benzaldehyde dehydrogenase (NAD): C2U31_10405, C2U31_10545.
Phenol => 4-Hydroxybenzoate. 4-Hydroxybenzoate <=> Phenol + CO2 (R01238, EC 4.1.1.61). Catalysed by flavin prenyltransferase: C2U31_02320.
epsilon-Caprolactone => 6-Hydroxyhexanoic acid. epsilon-Caprolactone + H2O <=> 6-Hydroxyhexanoic acid (R03751, EC 3.1.1.17). Catalysed by gluconolactonase: C2U31_12180.
Ethylbenzene => cis-1,2-Dihydro-3-ethylcatechol. Ethylbenzene + Oxygen + NADH + H+ <=> cis-1,2-Dihydro-3-ethylcatechol + NAD+ (R05440, EC 1.14.12.-). Catalysed by ethylbenzene dioxygenase subunit alpha: C2U31_19595.
2-Chloromaleylacetate => 2-Maleylacetate. 2-Chloromaleylacetate + NADH <=> 2-Maleylacetate + NAD+ + Cl- (R05355, EC 1.3.1.32). Catalysed by maleylacetate reductase: C2U31_29955.
3-(3-Hydroxyphenyl)propanoic acid => 3-(2,3-Dihydroxyphenyl)propanoate. 3-(3-Hydroxyphenyl)propanoic acid + Oxygen + NADH + H+ <=> 3-(2,3-Dihydroxyphenyl)propanoate + H2O + NAD+ (R06786, EC 1.14.13.127). Catalysed by 3-(3-hydroxy-phenyl)propionate hydroxylase: C2U31_00170, C2U31_25610.
Phenylpropanoate => cis-3-(Carboxy-ethyl)-3,5-cyclo-hexadiene-1,2-diol. Phenylpropanoate + Oxygen + NADH + H+ <=> cis-3-(Carboxy-ethyl)-3,5-cyclo-hexadiene-1,2-diol + NAD+ (R06782, EC 1.14.12.19). Catalysed by 3-phenylpropionate/trans-cinnamate dioxygenase ferredoxin reductase component: C2U31_20025, C2U31_23350; 3-phenylpropionate/trans-cinnamate dioxygenase ferredoxin component: C2U31_23345.
1-Methylnaphthalene => cis-1,2-Dihydroxy-1,2-dihydro-8-methylnaphthalene. 1-Methylnaphthalene + Oxygen + NADH + H+ <=> cis-1,2-Dihydroxy-1,2-dihydro-8-methylnaphthalene + NAD+ (R06909, EC 1.14.12.12). Catalysed by naphthalene 1,2-dioxygenase ferredoxin component: C2U31_09365.
1-Hydroxymethylnaphthalene => 1-Naphthaldehyde. 1-Hydroxymethylnaphthalene + NAD+ <=> 1-Naphthaldehyde + NADH + H+ (R06917, EC 1.1.1.1). Catalysed by S-(hydroxymethyl)glutathione dehydrogenase / alcohol dehydrogenase: C2U31_06405, C2U31_10540; alcohol dehydrogenase, propanol-preferring: C2U31_20215, C2U31_20600, C2U31_27850.
(2-Naphthyl)methanol => 2-Naphthaldehyde. (2-Naphthyl)methanol + NAD+ <=> 2-Naphthaldehyde + NADH + H+ (R06927, EC 1.1.1.1). Catalysed by S-(hydroxymethyl)glutathione dehydrogenase / alcohol dehydrogenase: C2U31_06405, C2U31_10540; alcohol dehydrogenase, propanol-preferring: C2U31_20215, C2U31_20600, C2U31_27850.
Nitrobenzene => Catechol. Nitrobenzene + Oxygen + NADH + H+ <=> Catechol + Nitrite + NAD+ (R07706, EC 1.14.12.23). Catalysed by naphthalene 1,2-dioxygenase ferredoxin component: C2U31_09365.
2-Bromomaleylacetate => 2-Maleylacetate. 2-Bromomaleylacetate + NADH + H+ <=> 2-Maleylacetate + NAD+ + Bromide (R07781, EC 1.3.1.32). Catalysed by maleylacetate reductase: C2U31_29955.
2-Fluorobenzoate => 6-Fluorocyclohexadiene-cis,cis-1,2-diol-1-carboxylate. 2-Fluorobenzoate + NADH + H+ + Oxygen <=> 6-Fluorocyclohexadiene-cis,cis-1,2-diol-1-carboxylate + NAD+ (R08101, EC 1.14.12.10). Catalysed by benzoate/toluate 1,2-dioxygenase subunit alpha: C2U31_10465; benzoate/toluate 1,2-dioxygenase subunit beta: benB; benzoate/toluate 1,2-dioxygenase reductase component: C2U31_10455.
3-Fluorobenzoate => 5-Fluorocyclohexadiene-cis,cis-1,2-diol-1-carboxylate. 3-Fluorobenzoate + NADH + H+ + Oxygen <=> 5-Fluorocyclohexadiene-cis,cis-1,2-diol-1-carboxylate + NAD+ (R08109, EC 1.14.12.10). Catalysed by benzoate/toluate 1,2-dioxygenase subunit alpha: C2U31_10465; benzoate/toluate 1,2-dioxygenase subunit beta: benB; benzoate/toluate 1,2-dioxygenase reductase component: C2U31_10455.
5-Fluorocyclohexadiene-cis,cis-1,2-diol-1-carboxylate => 4-Fluorocatechol. 5-Fluorocyclohexadiene-cis,cis-1,2-diol-1-carboxylate + NAD+ <=> 4-Fluorocatechol + NADH + CO2 + H+ (R08112, EC 1.3.1.25). Catalysed by dihydroxycyclohexadiene carboxylate dehydrogenase: benD.
4-Fluorobenzoate => 4-Fluorocyclohexadiene-cis,cis-1,2-diol-1-carboxylate. 4-Fluorobenzoate + NADH + H+ + Oxygen <=> 4-Fluorocyclohexadiene-cis,cis-1,2-diol-1-carboxylate + NAD+ (R08110, EC 1.14.12.10). Catalysed by benzoate/toluate 1,2-dioxygenase subunit alpha: C2U31_10465; benzoate/toluate 1,2-dioxygenase subunit beta: benB; benzoate/toluate 1,2-dioxygenase reductase component: C2U31_10455.
4-Fluorocyclohexadiene-cis,cis-1,2-diol-1-carboxylate => 4-Fluorocatechol. 4-Fluorocyclohexadiene-cis,cis-1,2-diol-1-carboxylate + NAD+ <=> 4-Fluorocatechol + NADH + CO2 + H+ (R08113, EC 1.3.1.25). Catalysed by dihydroxycyclohexadiene carboxylate dehydrogenase: benD.
2,4-Dinitrotoluene => 4-Methyl-5-nitrocatechol. 2,4-Dinitrotoluene + NADH + Oxygen + H+ <=> 4-Methyl-5-nitrocatechol + NAD+ + Nitrite (R09233, EC 1.14.12.24). Catalysed by naphthalene 1,2-dioxygenase ferredoxin component: C2U31_09365.

Modules complete in this genome
Benzoate degradation, benzoate => catechol / methylbenzoate => methylcatechol (M00551)
Catechol ortho-cleavage, catechol => 3-oxoadipate (M00568)
